Exchange and demand reactions in an organism or community that the file does not name
Subsystem of pairedModel_5D01_Kbase.sbml_AS40_Kbase (ashi198/FBA_analysis), a genome-scale metabolic model of an organism or community that the file does not name. It holds 6 reactions.

Boundary reactions, cytosol_0, enters the system: DNA replication; RNA transcription; Protein biosynthesis; DNA replication; RNA transcription; Protein biosynthesis.